Nitrogen metabolism in Cryptococcus gattii
Subsystem of Cryptococcus_gattii_nt_10_gca_000935105.Cryp_gatt_NT-10_V1-O--161.4899768061569 (zoey-rw/soil_microbe_GEMs), a genome-scale metabolic model of Cryptococcus gattii. It holds 4 reactions and 1 gene.
The model file names no subsystems; reactions are grouped by the subsystem or pathway that their identifiers have in BiGG, VMH, KEGG or MetaCyc, so a group may be only a fragment of its pathway.

reaction | equation | compartment | EC | gene rule | PMID
ammonia:NADP+ oxidoreductase (1.7.1.4) | 3 NADPH(4-) + nitrite + 5 H+ → 2 H2O + 3 NADP(3-) + ammonium | cytosol | 1.7.1.4 | - | -
carbonate hydro-lyase (carbon-dioxide-forming) (4.2.1.1) | CO2 + H2O ⇌ H+ + hydrogencarbonate | cytosol | 4.2.1.1 | KJE03001 | -
carbonate hydro-lyase (carbon-dioxide-forming) (4.2.1.1) | CO2 + H2O ⇌ H+ + hydrogencarbonate | mitochondrion | 4.2.1.1 | KJE03001 | -
carbonate hydro-lyase (carbon-dioxide-forming) (4.2.1.1) | CO2 + H2O ⇌ H+ + hydrogencarbonate | nucleus | 4.2.1.1 | KJE03001 | -